AGORA2 Enterococcus faecalis ATCC 19433: Phenylalanine metabolism
Organism: Enterococcus faecalis ATCC 19433
13 reactions and 17 genes.

1. 3-deoxy-D-arabino-heptulosonate 7-phosphate synthetase, EC 4.1.2.15
   D-Erythrose 4-phosphate + H2O + Phosphoenolpyruvate -> 2-Dehydro-3-deoxy-D-arabino-heptonate 7-phosphate + phosphate  (cytosol)
   Genes: unknown genes and WMC_RS10330

2. 3-dehydroquinate synthase, EC 4.2.3.4
   2-Dehydro-3-deoxy-D-arabino-heptonate 7-phosphate -> 3-Dehydroquinate + phosphate  (cytosol)
   Genes: WMC_RS10335 or WP_002369401.1

3. 3-dehydroquinate dehydratase, irreversible, EC 4.2.1.10
   3-Dehydroquinate -> 3-Dehydroshikimate + H2O  (cytosol)
   Genes: WMC_RS11165

4. shikimate dehydrogenase, EC 1.1.1.25
   3-Dehydroshikimate + H+ + NADPH <-> NADP+ + Shikimate  (cytosol)
   Genes: WMC_RS10325 or WP_002357585.1

5. shikimate kinase, EC 2.7.1.71
   ATP + Shikimate -> ADP + H+ + Shikimate 5-phosphate  (cytosol)
   Genes: 1169286.3.1363_1.peg

6. 3-phosphoshikimate 1-carboxyvinyltransferase, EC 2.5.1.19
   Phosphoenolpyruvate + Shikimate 5-phosphate <-> 5-O-(1-Carboxyvinyl)-3-phosphoshikimate + phosphate  (cytosol)
   Genes: 1169286.3.1362.peg

7. chorismate synthase, EC 4.2.3.5
   5-O-(1-Carboxyvinyl)-3-phosphoshikimate -> chorismate + phosphate  (cytosol)
   Genes: 1169286.3.1360.peg

8. chorismate mutase, EC 5.4.99.5
   chorismate -> Prephenate  (cytosol)
   Genes: 1169286.3.240_10.peg or 1169286.3.2521_10.peg or 1169286.3.933_10.peg

9. L-arogenate:2-oxoglutarate aminotransferase, EC 2.6.1.57
   L-Arogenate + Oxaloacetate <-> L-aspartate + Prephenate  (cytosol)
   Genes: 1169286.3.156_21.peg or 1169286.3.2000_21.peg or 1169286.3.759_21.peg

10. prephenate dehydratase, EC 4.2.1.51
   H+ + Prephenate -> CO2 + H2O + keto-phenylpyruvate  (cytosol)
   Genes: 1169286.3.1364_13.peg

11. Phenylalanine Transaminase, EC 2.6.1.1, 2.6.1.42, 2.6.1.5, 2.6.1.57, 2.6.1.58, 2.6.1.9
   2-Oxoglutarate + L-phenylalanine <-> L-glutamate + keto-phenylpyruvate  (cytosol)
   Genes: 1169286.3.156_21.peg or 1169286.3.2000_21.peg or 1169286.3.759_21.peg

12. Phenylpyruvate decarboxylase
   H+ + keto-phenylpyruvate -> CO2 + phenylacetaldehyde  (cytosol)
   Genes: WP_002388895.1

13. phenylacrylic acid decarboxylase
   trans-4-coumarate + H+ <-> 4-Vinylphenol + CO2  (cytosol)
   Genes: WP_002388895.1

Genes: 1169286.3.240_10.peg, 1169286.3.2521_10.peg, 1169286.3.933_10.peg, 1169286.3.1360.peg, WMC_RS10330, WMC_RS10335, WP_002369401.1, WMC_RS11165, 1169286.3.156_21.peg, 1169286.3.2000_21.peg, 1169286.3.759_21.peg, WP_002388895.1, 1169286.3.1364_13.peg, 1169286.3.1362.peg, WMC_RS10325, WP_002357585.1, 1169286.3.1363_1.peg